new_model_v2 (LewisLabUCSD/celegans_reconciliation): Chondroitin sulfate degradation
Organism: an organism or community that the file does not name
3 reactions and 1 gene.

1. GLCAASE4_c, EC 3.2.1.31
   H2O + Chondroitin sulfate A (GalNAc4S-GlcA), degradation product 2 → Chondroitin sulfate A (GalNAc4S-GlcA), degradation product 3 + D-Glucuronate  (cytosol)
   Genes: Y105E8B.9
   Note: proteins: Y105E8B.9

2. RXN909_270_c, EC 3.2.1.31
   H2O + Chondroitin sulfate D (GlcNAc6S-GlcA2S), degradation product 3 → Chondroitin sulfate D (GlcNAc6S-GlcA2S), degradation product 4 + D-Glucuronate  (cytosol)
   Genes: Y105E8B.9
   Note: proteins: Y105E8B.9

3. RXN909_271_c, EC 3.2.1.31
   H2O + Chondroitin sulfate C (GalNAc6S-GlcA), degradation product 2 → Chondroitin sulfate C (GalNAc6S-GlcA), degradation product 3 + D-Glucuronate  (cytosol)
   Genes: Y105E8B.9
   Note: proteins: Y105E8B.9